Reactions with no subsystem in Streptococcus suis ST3 (part 2 of 4)
Subsystem of Path2Models BMID000000140480, a genome-scale metabolic model of Streptococcus suis ST3. It holds 550 reactions and 278 genes.

- H(+) + a 3-oxo-cis-Δ5-dodecenoyl-[acp] + NADPH ⇌ a 3R-hydroxy cis Δ5-dodecenoyl-[acp] + NADP(+) in the intracellular. MNXR24130_i (EC 1.1.1.100), encoded by MetaCyc_GHXD_1657_MONOMER.
- a trans-Δ3-cis-Δ5-dodecenoyl-[acp] + H2O ⇌ a 3R-hydroxy cis Δ5-dodecenoyl-[acp] in the intracellular. MNXR24131_i (EC 4.2.1.59), no gene assigned.
- H(+) + a cis,cis-delta19,31-3-oxo-C50:2-[acp] + NADPH ⇌ a cis,cis-delta19,31-3-hydroxyC50:2-[acp] + NADP(+) in the intracellular. MNXR64091_i (EC 1.1.1.100), encoded by MetaCyc_GHXD_1657_MONOMER.
- H(+) + a cis,cis-delta11,29-3-oxo-C48:2-[acp] + NADPH ⇌ a cis,cis-delta11,29-3-hydroxy C48:2-[acp] + NADP(+) in the intracellular. MNXR64085_i (EC 1.1.1.100), encoded by MetaCyc_GHXD_1657_MONOMER.
- H(+) + a cis,cis-delta21,39-3-oxo-C58:2-[acp] + NADPH ⇌ a cis,cis-delta21,39-3-hydroxyC58:2-[acp] + NADP(+) in the intracellular. MNXR64074_i (EC 1.1.1.100), encoded by MetaCyc_GHXD_1657_MONOMER.
- H(+) + a cis,cis-delta7,19-3-oxo-C38:2-[acp] + NADPH ⇌ a cis,cis-delta7,19-3-hydroxyC38:2-[acp] + NADP(+) in the intracellular. MNXR64040_i (EC 1.1.1.100), encoded by MetaCyc_GHXD_1657_MONOMER.
- H(+) + a 3-oxo-pimelyl-[acp] methyl ester + NADPH ⇌ a 3R-hydroxypimelyl-[acp] methyl ester + NADP(+) in the intracellular. MNXR21510_i (EC 1.1.1.100), encoded by MetaCyc_GHXD_1657_MONOMER.
- H(+) + NADPH + a 3-oxoacyl-[acp] ⇌ NADP(+) + a (3R)-3-hydroxyacyl-[acyl-carrier protein] in the intracellular. MNXR19616_i (EC 1.1.1.100), encoded by MetaCyc_GHXD_1657_MONOMER.
- H2O + a trans-2-enoyl-[acyl-carrier protein] ⇌ a (3R)-3-hydroxyacyl-[acyl-carrier protein] in the intracellular. MNXR19611_i (EC 4.2.1.59), encoded by MetaCyc_GHXD_1654_MONOMER.
- NADPH + a 3-oxo-behenoyl-[acp] ⇌ NADP(+) + a (R)-3-hydroxybehenoyl-[acp] in the intracellular. MNXR24442_i (EC 1.1.1.100), encoded by MetaCyc_GHXD_1657_MONOMER.
- H2O + a trans-docos-2-enoyl-[acp] ⇌ a (R)-3-hydroxybehenoyl-[acp] in the intracellular. MNXR24505_i (EC 4.2.1.-), no gene assigned.
- H(+) + a cis,cis-delta5,23-3-oxo-C42:2-[acp] + NADPH ⇌ a cis,cis-delta5,23-3-hydroxyC42:2-[acp] + NADP(+) in the intracellular. MNXR64024_i (EC 1.1.1.100), encoded by MetaCyc_GHXD_1657_MONOMER.
- H(+) + a cis,cis-delta15,33-3-oxo-C52:2-[acp] + NADPH ⇌ a cis,cis-delta15,33-3-hydroxy C52:2-[acp] + NADP(+) in the intracellular. MNXR64017_i (EC 1.1.1.100), encoded by MetaCyc_GHXD_1657_MONOMER.
- H(+) + a 3-oxo-stearoyl-[acp] + NADPH ⇌ a (R)-3-hydroxystearoyl-[acp] + NADP(+) in the intracellular. MNXR23932_i (EC 1.1.1.100), no gene assigned.
- a trans-octadec-2-enoyl-[acp] + H2O ⇌ a (R)-3-hydroxystearoyl-[acp] in the intracellular. MNXR23933_i (EC 4.2.1.59), no gene assigned.
- H(+) + a cis-delta5-3-oxo-C24:1-[acp] + NADPH ⇌ a cis-delta5-3-hydroxyC24:1-[acp] + NADP(+) in the intracellular. MNXR64080_i (EC 1.1.1.100), no gene assigned.
- H(+) + a cis,cis-delta7,25-3-oxo-C44:2-[acp] + NADPH ⇌ a cis,cis-delta7,25-3-hydroxyC44:2-[acp] + NADP(+) in the intracellular. MNXR64056_i (EC 1.1.1.100), encoded by MetaCyc_GHXD_1657_MONOMER.
- H(+) + NADPH + a 3-oxo-docosapentaenoyl [acp] ⇌ NADP(+) + 3R-hydroxy-docosapentaenoyl [acp] in the intracellular. MNXR62742_i (EC 1.1.1.100), no gene assigned.
- H(+) + a 3-oxo-cis-Δ9-hexadecenoyl-[acp] + NADPH ⇌ a 3R-hydroxy cis Δ9-hexadecenoyl-[acp] + NADP(+) in the intracellular. MNXR20969_i (EC 1.1.1.100), no gene assigned.
- a 3R-hydroxy cis Δ9-hexadecenoyl-[acp] ⇌ a trans-Δ3-cis-Δ9-hexadecenoyl-[acp] + H2O in the intracellular. MNXR20970_i (EC 4.2.1.59), no gene assigned.
- H(+) + a trans-Δ3-cis-Δ9-hexadecenoyl-[acp] + NADPH ⇌ NADP(+) + a palmitoleoyl-[acp] in the intracellular. MNXR20971_i (EC 1.3.1.10), no gene assigned.
- H2O + a palmitoleoyl-[acp] ⇌ H(+) + holo-[acyl-carrier protein] + palmitoleate in the intracellular. MNXR37888_i (EC 3.1.2.14), no gene assigned.
- H2O + a palmitoyl-[acp] ⇌ H(+) + palmitate + holo-[acyl-carrier protein] in the intracellular. MNXR37887_i (EC 3.1.2.14), no gene assigned.
- CO(2) + a 3-oxo-palmitoyl-[acp] + holo-[acyl-carrier protein] ⇌ a myristoyl-[acp] + a malonyl-[acp] in the intracellular. MNXR37885_i (EC 2.3.1.41), no gene assigned.
- H(+) + NADH(2-) + a trans tetradec-2-enoyl-[acp] ⇌ a myristoyl-[acp] + NAD(+) in the intracellular. MNXR23953_i (EC 1.3.1.9), no gene assigned.
- H(+) + NADH(2-) + 3-dehydro-2-deoxy-D-gluconate ⇌ 2-deoxy-D-gluconate + NAD(+) in the intracellular. R04049 (EC 1.1.1.125), encoded by MetaCyc_GHXD_1200_MONOMER. KEGG R04049.
- (-)-ureidoglycolate + NAD(+) ⇌ oxalurate + NADH(2-) + H(+) in the intracellular. RXN0-7024, no gene assigned.
- NADH(2-) + CO(2) + D-ribulose 5-phosphate(2-) ⇌ 6-phosphonatooxy-D-gluconate + NAD(+) in the intracellular. MNXR22552_i (EC 1.1.1.-), no gene assigned.
- H(+) + NADH(2-) + a trans hexadecenoyl-[acp] ⇌ a palmitoyl-[acp] + NAD(+) in the intracellular. MNXR23954_i (EC 1.3.1.9), no gene assigned.
- 1-palmitoyl-sn-glycerol 3-phosphate + a palmitoyl-[acp] ⇌ dipalmitoyl phosphatidate + holo-[acyl-carrier protein] in the intracellular. MNXR38007_i (EC 2.3.1.51), no gene assigned.
- CO(2) + a 3-oxo-myristoyl-[acp] + holo-[acyl-carrier protein] ⇌ a dodecanoyl-[acp] + a malonyl-[acp] in the intracellular. MNXR37884_i (EC 2.3.1.41), no gene assigned.
- CO(2) + a 3-oxo-dodecanoyl-[acp] + holo-[acyl-carrier protein] ⇌ a decanoyl-[acp] + a malonyl-[acp] in the intracellular. MNXR37883_i (EC 2.3.1.41), no gene assigned.
- H(+) + NADH(2-) + a trans-Δ2-decenoyl-[acp] ⇌ a decanoyl-[acp] + NAD(+) in the intracellular. MNXR23951_i (EC 1.3.1.9), no gene assigned.
- H(+) + NADH(2-) + keto-D-fructuronate ⇌ D-mannonate + NAD(+) in the intracellular. MNXR37188_i (EC 1.1.1.57), no gene assigned.
- H(+) + NADH(2-) + a trans dodec-2-enoyl-[acp] ⇌ a dodecanoyl-[acp] + NAD(+) in the intracellular. MNXR23952_i (EC 1.3.1.9), no gene assigned.
- H(+) + NADH(2-) + D-tagaturonate ⇌ D-altronate + NAD(+) in the intracellular. MNXR4977_i (EC 1.1.1.58), no gene assigned.
- H(+) + NADH(2-) + a trans oct-2-enoyl-[acp] ⇌ an octanoyl-[acp] + NAD(+) in the intracellular. MNXR23950_i (EC 1.3.1.9), no gene assigned.
- CO(2) + a 3-oxo-decanoyl-[acp] + holo-[acyl-carrier protein] ⇌ an octanoyl-[acp] + a malonyl-[acp] in the intracellular. MNXR37882_i (EC 2.3.1.41), no gene assigned.
- CO(2) + a 3-oxo-octanoyl-[acp] + holo-[acyl-carrier protein] ⇌ a malonyl-[acp] + a hexanoyl-[acp] in the intracellular. MNXR37881_i (EC 2.3.1.41), no gene assigned.
- CO(2) + a 3-oxo-hexanoyl-[acp] + holo-[acyl-carrier protein] ⇌ a butyryl-[acp] + a malonyl-[acp] in the intracellular. MNXR37880_i (EC 2.3.1.41), no gene assigned.
- H(+) + NADH(2-) + a crotonyl-[acp] ⇌ a butyryl-[acp] + NAD(+) in the intracellular. MNXR23948_i (EC 1.3.1.9), no gene assigned.
- H(+) + NADH(2-) + a trans hex-2-enoyl-[acp] ⇌ a hexanoyl-[acp] + NAD(+) in the intracellular. MNXR23949_i (EC 1.3.1.9), no gene assigned.
- H(+) + NADH(2-) + acetyl-CoA(4-) + acetaldehyde ⇌ CoA + acetoin + NAD(+) in the intracellular. acetyl-CoA:acetoin O-acetyltransferase (EC 2.3.1.190), no gene assigned. KEGG R09524.
- H(+) + NADH(2-) + 3-methylthiopropanal ⇌ 3-methylthiopropanol + NAD(+) in the intracellular. MNXR22914_i (EC 1.1.1.1), encoded by MetaCyc_GHXD_307_MONOMER or MetaCyc_GHXD_308_MONOMER.
- H(+) + NADH(2-) + ketone ⇌ a secondary alcohol + NAD(+) in the intracellular. Secondary_alcohol:NAD+ oxidoreductase (EC 1.1.1.1, 1.1.1.-), encoded by MetaCyc_GHXD_307_MONOMER or MetaCyc_GHXD_308_MONOMER. KEGG R00624.
- H(+) + NADH(2-) + 3-methoxy-4-hydroxyphenylglycolaldehyde ⇌ 3-methoxy-4-hydroxyphenylglycol + NAD(+) in the intracellular. MNXR21100_i (EC 1.1.1.1), encoded by MetaCyc_GHXD_307_MONOMER or MetaCyc_GHXD_308_MONOMER.
- phytol + NAD(+) ⇌ phytenal: C20H38O + NADH(2-) + H(+) in the intracellular. RXN66-478, encoded by MetaCyc_GHXD_307_MONOMER or MetaCyc_GHXD_308_MONOMER.
- H(+) + NADH(2-) + 3-methylbutanal ⇌ isoamylol + NAD(+) in the intracellular. 3-Methylbutanol:NAD(P) oxidoreductase (EC 1.1.1.1, 1.1.1.265), encoded by MetaCyc_GHXD_307_MONOMER or MetaCyc_GHXD_308_MONOMER. KEGG R05685.
- H(+) + NADH(2-) + 3-indoleglycolaldehyde ⇌ NAD(+) + indole-3-glycol in the intracellular. MNXR22689_i (EC 1.1.1.1), encoded by MetaCyc_GHXD_307_MONOMER or MetaCyc_GHXD_308_MONOMER.
- H(+) + NADH(2-) + isobutyraldehyde ⇌ isobutanol + NAD(+) in the intracellular. MNXR22890_i (EC 1.1.1.1), encoded by MetaCyc_GHXD_307_MONOMER or MetaCyc_GHXD_308_MONOMER.
- H(+) + NADH(2-) + 2-methylbutanal ⇌ 2-methylbutan-1-ol + NAD(+) in the intracellular. MNXR22908_i (EC 1.1.1.1), encoded by MetaCyc_GHXD_307_MONOMER or MetaCyc_GHXD_308_MONOMER.
- H(+) + NADH(2-) + a [lipoyl-carrier protein] N6-lipoyl-L-lysine ⇌ a [lipoyl-carrier protein] N6-dihydrolipoyl-L-lysine + NAD(+) in the intracellular. MNXR61473_i (EC 1.8.1.4), encoded by MetaCyc_GHXD_1706_MONOMER.
- H(+) + NADH(2-) + an [apo BCAA dehydrogenase E2 protein] N6-lipoyl-L-lysine ⇌ an [apo BCAA dehydrogenase E2 protein] N6-dihydrolipoyl-L-lysine + NAD(+) in the intracellular. MNXR22918_i (EC 1.8.1.4), no gene assigned.
- 2-methylbutanoyl-CoA + an [apo BCAA dehydrogenase E2 protein] N6-dihydrolipoyl-L-lysine ⇌ [lipoamide acyltransferase] N6-S-[2-methylbutanoyl]dihydrolipoyl-L-lysine + CoA in the intracellular. MNXR37192_i (EC 2.3.1.168), no gene assigned.
- (S)-3-methyl-2-oxovalerate + an [apo BCAA dehydrogenase E2 protein] N6-lipoyl-L-lysine ⇌ [lipoamide acyltransferase] N6-S-[2-methylbutanoyl]dihydrolipoyl-L-lysine + CO(2) in the intracellular. MNXR20554_i (EC 1.2.4.4), encoded by MetaCyc_GHXD_1707_MONOMER.
- 2 H(+) + L-2-amino-3-oxobutanoate ⇌ ammonioacetone + CO(2) in the intracellular. R03758 (EC 1.1.1.103), no gene assigned. KEGG R03758.
- H(+) + 3-methyl-2-oxobutanoate ⇌ CO(2) + isobutyraldehyde in the intracellular. MNXR22886_i (EC 4.1.1.72), encoded by MetaCyc_GHXD_1754_MONOMER.
- H(+) + pyruvate + a [pyruvate dehydrogenase E2 protein] N6-lipoyl-L-lysine ⇌ CO(2) + a [pyruvate dehydrogenase E2 protein] N6-S-acetyldihydrolipoyl-L-lysine in the intracellular. MNXR24112_i (EC 1.2.4.1), encoded by MetaCyc_GHXD_1708_MONOMER or MetaCyc_GHXD_1709_MONOMER.
- Thiamine diphosphate + a [pyruvate dehydrogenase E2 protein] N6-S-acetyldihydrolipoyl-L-lysine ⇌ a [pyruvate dehydrogenase E2 protein] N6-lipoyl-L-lysine + 2-Hydroxyethyl-ThPP in the intracellular. MNXR62612_i, encoded by MetaCyc_GHXD_1708_MONOMER or MetaCyc_GHXD_1709_MONOMER.
- pyruvate + 2-Hydroxyethyl-ThPP ⇌ H(+) + 2-acetyllactate + Thiamine diphosphate in the intracellular. 2-Acetolactate pyruvate-lyase (carboxylating) (EC 2.2.1.6), encoded by SSUST3_1735 or SSUST3_1736. KEGG R03050, R04672.
- H(+) + 2-acetyllactate + an oxidized electron acceptor ⇌ CO(2) + butane-2,3-dione + AH2 in the intracellular. MNXR63289_i, no gene assigned.
- AH2 + fumarate(2-) ⇌ succinate(2-) + an oxidized electron acceptor in the intracellular. succinate:acceptor oxidoreductase (EC 1.3.99.1), encoded by SSUST3_1979. KEGG R00412.
- pyruvate + AH2 ⇌ (S)-lactate + an oxidized electron acceptor in the intracellular. MNXR62000_i, encoded by MetaCyc_GHXD_1127_MONOMER.
- pyruvate + AH2 ⇌ (R)-lactate + an oxidized electron acceptor in the intracellular. (R)-2-hydroxy-acid:acceptor 2-oxidoreductase (EC 1.1.99.6), encoded by MetaCyc_GHXD_862_MONOMER. KEGG R00297.
- H(+) + NADPH + an oxidized electron acceptor ⇌ AH2 + NADP(+) in the intracellular. NADPH:acceptor oxidoreductase (EC 1.6.99.1, 1.6.99.6), encoded by MetaCyc_GHXD_1434_MONOMER. KEGG R00282.
- 2 H(+) + 2-iminoacetate + 5'-deoxyadenosine + L-methionine zwitterion + 4-methylphenol + an oxidized electron acceptor ⇌ S-adenosyl-L-methionine + AH2 + L-tyrosine zwitterion in the intracellular. MNXR57578_i (EC 4.1.99.19), no gene assigned.
- H(+) + S-adenosyl-L-homocysteine + N1-methylguanine9 in tRNA ⇌ guanine9 in tRNA + S-adenosyl-L-methionine in the intracellular. MNXR57541_i (EC 2.1.1.221), encoded by MetaCyc_GHXD_982_MONOMER.
- H(+) + S-adenosyl-L-homocysteine + N1-methylguanine37 in tRNA ⇌ guanine37 in tRNA + S-adenosyl-L-methionine in the intracellular. MNXR57540_i (EC 2.1.1.228), encoded by MetaCyc_GHXD_982_MONOMER.
- S-adenosyl-L-homocysteine + N7-methylguanine46 in tRNA ⇌ guanine46 in tRNA + S-adenosyl-L-methionine in the intracellular. MNXR24845_i (EC 2.1.1.33), encoded by MetaCyc_GHXD_1719_MONOMER.
- 5'-deoxy-5'-fluoroadenosine + L-methionine zwitterion ⇌ S-adenosyl-L-methionine + fluoride in the intracellular. S-adenosyl-L-methionine:fluoride adenosyltransferase (EC 2.5.1.63), encoded by MetaCyc_GHXD_425_MONOMER. KEGG R09637.
- 2 H(+) + an epoxyqueuosine34 in tRNA + adenine + L-methionine zwitterion ⇌ a 7-aminomethyl-7-deazaguanosine34 in tRNA + S-adenosyl-L-methionine in the intracellular. MNXR24120_i (EC 2.4.99.17), encoded by MetaCyc_GHXD_821_MONOMER.
- 7-ammoniomethyl-7-deazaguanine + a guanine34 in tRNA ⇌ a 7-aminomethyl-7-deazaguanosine34 in tRNA + guanine in the intracellular. MNXR63854_i (EC 2.4.2.29), encoded by MetaCyc_GHXD_646_MONOMER.
- H2O + guanosine ⇌ aldehydo-D-ribose + guanine in the intracellular. MNXR24172_i (EC 3.2.2.1), no gene assigned.
- H2O + adenosine ⇌ adenine + aldehydo-D-ribose in the intracellular. MNXR20082_i (EC 3.2.2.7), no gene assigned.
- H(+) + ribose-1-arsenate + dihydrolipoate ⇌ lipoate + aldehydo-D-ribose + arsenite(1-) in the intracellular. MNXR22786_i, encoded by MetaCyc_GHXD_864_MONOMER or MetaCyc_GHXD_1334_MONOMER.
- H2O + uridine ⇌ uracil + aldehydo-D-ribose in the intracellular. MNXR6175_i (EC 3.2.2.3), no gene assigned.
- beta-D-ribose ⇌ aldehydo-D-ribose in the intracellular. MNXR24255_i, no gene assigned.
- D-ribulose ⇌ aldehydo-D-ribose in the intracellular. MNXR20774_i (EC 5.3.1.20), encoded by MetaCyc_GHXD_1257_MONOMER.
- H2O + cytidine ⇌ aldehydo-D-ribose + cytosine in the intracellular. MNXR5507_i (EC 3.2.2.-), no gene assigned.
- uracil + an AP(apurinic or apyrimidinic) site created by glycosylic bond cleavage ⇌ a DNA with uracil in the intracellular. MNXR24137_i (EC 3.2.2.27), encoded by MetaCyc_GHXD_1065_MONOMER.
- H2O + arsenite(1-) + an oxidized glutaredoxin ⇌ a reduced glutaredoxin + arsenate(2-) in the intracellular. MNXR24028_i (EC 1.20.4.1), encoded by MetaCyc_GHXD_864_MONOMER or MetaCyc_GHXD_1334_MONOMER.
- 2 glutathione + an oxidized glutaredoxin ⇌ glutathione disulfide(2-) + a reduced glutaredoxin in the intracellular. MNXR20655_i (EC 1.8.4.-), no gene assigned.
- purine ribonucleoside + arsenate(2-) ⇌ ribose-1-arsenate + purine nucleobase in the intracellular. MNXR37677_i (EC 2.4.2.1), encoded by MetaCyc_GHXD_1332_MONOMER or MetaCyc_GHXD_1333_MONOMER.
- a purine 2'-deoxyribonucleoside: + phosphate ⇌ purine nucleobase + 2-deoxy-alpha-D-ribose 1-phosphate(2-) in the intracellular. RXN-14029, encoded by MetaCyc_GHXD_1332_MONOMER or MetaCyc_GHXD_1333_MONOMER.
- purine ribonucleoside + phosphate ⇌ alpha-D-ribose 1-phosphate(2-) + purine nucleobase in the intracellular. MNXR37237_i (EC 2.4.2.1), encoded by MetaCyc_GHXD_1332_MONOMER or MetaCyc_GHXD_1333_MONOMER.
- H2O + a [lipoyl-carrier protein] N6-lipoyl-L-lysine ⇌ lipoate + lipoylprotein in the intracellular. MNXR62751_i (EC 3.5.1.-), no gene assigned.
- a [lipoyl-carrier protein] N6-lipoyl-L-lysine + glycine cleavage system lipoyl carrier ⇌ a [glycine-cleavage complex H protein] N6-lipoyl-L-lysine + lipoylprotein in the intracellular. MNXR62752_i (EC 2.3.1.200), no gene assigned.
- AMP + a [glycine-cleavage complex H protein] N6-lipoyl-L-lysine ⇌ an apo glycine-cleavage complex H protein + lipoyl-AMP(1-) in the intracellular. MNXR62758_i (EC 2.7.7.63), encoded by MetaCyc_GHXD_1686_MONOMER.
- AMP + a [lipoyl-carrier protein] N6-lipoyl-L-lysine ⇌ lipoyl-AMP(1-) + lipoylprotein in the intracellular. MNXR63595_i (EC 2.7.7.63), encoded by MetaCyc_GHXD_1686_MONOMER.
- 5'-deoxy-5'-fluoroadenosine + phosphate ⇌ 5-fluoro-5-deoxy-D-ribose-1-phosphate + adenine in the intracellular. MNXR21687_i (EC 2.4.2.1), encoded by MetaCyc_GHXD_1332_MONOMER or MetaCyc_GHXD_1333_MONOMER.
- 5-fluoro-5-deoxy-D-ribose-1-phosphate ⇌ 5-fluoro-5-deoxy-d-ribulose-1-phosphate in the intracellular. MNXR21688_i (EC 5.3.1.-), no gene assigned.
- fluoroacetaldehyde + glycerone phosphate ⇌ 5-fluoro-5-deoxy-d-ribulose-1-phosphate in the intracellular. MNXR21689_i, no gene assigned.
- 5'-chloro-5'-deoxyadenosine + phosphate ⇌ 5-chloro-5-deoxyribose 1-phosphate + adenine in the intracellular. MNXR21667_i (EC 2.4.2.1), encoded by MetaCyc_GHXD_1332_MONOMER or MetaCyc_GHXD_1333_MONOMER.
- H(+) + N1-methylguanine745 in 23S rRNA + S-adenosyl-L-homocysteine ⇌ guanine745 in 23S rRNA + S-adenosyl-L-methionine in the intracellular. MNXR57397_i (EC 2.1.1.187), encoded by MetaCyc_GHXD_1360_MONOMER.
- 3 H(+) + 5'-deoxyadenosine + formate + L-methionine zwitterion + 4-amino-2-methyl-5-phosphonatomethylpyrimidine(2-) + carbon monoxide ⇌ S-adenosyl-L-methionine + 5-amino-1-(5-phosphonato-D-ribosyl)imidazol-3-ium in the intracellular. MNXR57577_i (EC 4.1.99.17), no gene assigned.
- S-adenosyl-L-methionine + an inactive ribonucleoside triphosphate reductase ⇌ an active ribonucleoside triphosphate reductase + 5'-deoxyadenosine + L-methionine zwitterion in the intracellular. MNXR20781_i (EC 1.97.1.-), encoded by MetaCyc_GHXD_1964_MONOMER.
- H2O + a protein with N-terminal methionine ⇌ L-methionine zwitterion + a peptide in the intracellular. MNXR61744_i (EC 3.4.11.18), encoded by MetaCyc_GHXD_1484_MONOMER.
- thioredoxin + a protein-L-methionine-(S)-S-oxide ⇌ thioredoxin disulfide + H2O + L-methionine zwitterion in the intracellular. MNXR63596_i (EC 1.8.4.11), encoded by MetaCyc_GHXD_266_MONOMER.
- thioredoxin + a protein-L-methionine-(R)-S-oxide ⇌ thioredoxin disulfide + H2O + L-methionine zwitterion in the intracellular. MNXR61474_i (EC 1.8.4.12), encoded by MetaCyc_GHXD_266_MONOMER.
- thioredoxin + ribonucleoside diphosphate ⇌ thioredoxin disulfide + H2O + 2'-deoxyribonucleoside diphosphate in the intracellular. 2'-Deoxyribonucleoside diphosphate:oxidized-thioredoxin 2'-oxidoreductase (EC 1.17.4.1), encoded by MetaCyc_GHXD_1243_MONOMER or MetaCyc_GHXD_1244_MONOMER. KEGG R04294.
- thioredoxin + alkyl hydroperoxide ⇌ thioredoxin disulfide + H2O + a primary alcohol in the intracellular. MNXR63926_i (EC 1.11.1.15), encoded by MetaCyc_GHXD_636_MONOMER.
- acceptor beta-D-glucuronoside + H2O ⇌ a primary alcohol + D-glucuronate in the intracellular. MNXR61891_i (EC 3.2.1.31), encoded by MetaCyc_GHXD_1205_MONOMER.
- 6-phospho-beta-D-galactoside + H2O ⇌ D-galactose 6-phosphate + a primary alcohol in the intracellular. 6-Phospho-beta-D-galactoside 6-phosphogalactohydrolase (EC 3.2.1.85), encoded by MetaCyc_GHXD_1092_MONOMER. KEGG R03255.
- a primary alcohol + 2 an oxidized cytochrome c550 ⇌ aldehyde + 2 a reduced cytochrome c550 in the intracellular. MNXR37387_i (EC 1.1.2.8), encoded by MetaCyc_GHXD_307_MONOMER or MetaCyc_GHXD_308_MONOMER.
- a primary alcohol + an oxidized azurin ⇌ aldehyde + a reduced azurin in the intracellular. alcohol:azurin oxidoreductase (EC 1.1.9.1), encoded by MetaCyc_GHXD_307_MONOMER or MetaCyc_GHXD_308_MONOMER. KEGG R09480.
- 2 an oxidized cytochrome cL + a primary alcohol ⇌ 2 a reduced cytochrome cL + aldehyde in the intracellular. MNXR37386_i (EC 1.1.2.7), encoded by MetaCyc_GHXD_307_MONOMER or MetaCyc_GHXD_308_MONOMER.
- H(+) + aldehyde + NADPH ⇌ NADP(+) + a primary alcohol in the intracellular. primary_alcohol:NADP+ oxidoreductase (EC 1.1.1.2, 1.1.1.71), encoded by MetaCyc_GHXD_307_MONOMER or MetaCyc_GHXD_308_MONOMER. KEGG R00625, R07328.
- H2O + glycerol 1-phosphodiester ⇌ H(+) + sn-glycerol 3-phosphate(2-) + a primary alcohol in the intracellular. Glycerophosphodiester glycerophosphohydrolase (EC 3.1.4.46), encoded by MetaCyc_GHXD_222_MONOMER. KEGG R00857.
- H(+) + ADP + 3-(3-sn-phosphatidyl)-sn-glycerol 1-phosphate ⇌ ATP + sn-glycerol 3-phosphate(2-) in the intracellular. MNXR63889_i, encoded by MetaCyc_GHXD_1220_MONOMER.
- L-glutamine residue + sn-glycerol 3-phosphate(2-) ⇌ an ubiquinol + glycerone phosphate in the intracellular. MNXR63900_i (EC 1.1.5.3), encoded by MetaCyc_GHXD_1906_MONOMER.
- ethanol + L-glutamine residue ⇌ an ubiquinol + acetaldehyde in the intracellular. MNXR62271_i (EC 1.1.5.5), encoded by MetaCyc_GHXD_307_MONOMER or MetaCyc_GHXD_308_MONOMER.
- (S)-dihydroorotate + L-glutamine residue ⇌ an ubiquinol + orotate in the intracellular. MNXR63948_i (EC 1.3.5.2, 1.3.99.11), no gene assigned.
- 2-amino-3-hydroxybutanoic acid ⇌ glycine + acetaldehyde in the intracellular. MNXR63891_i (EC 4.1.2.5), encoded by MetaCyc_GHXD_939_MONOMER or MetaCyc_GHXD_1012_MONOMER.
- 4-fluoro-L-threonine zwitterion + acetaldehyde ⇌ L-threonine zwitterion + fluoroacetaldehyde in the intracellular. fluoroacetaldehyde:L-threonine aldehydetransferase (EC 2.2.1.8), no gene assigned. KEGG R07247.
- H2O + fluoroacetaldehyde + NAD(+) ⇌ 2 H(+) + NADH(2-) + fluoroacetate in the intracellular. fluoroacetaldehyde:NAD+ oxidoreductase (EC 1.2.1.69), no gene assigned. KEGG R07156.
- H(+) + NADH(2-) + (5-hydroxyindol-3-yl)acetaldehyde ⇌ NAD(+) + 5-hydroxytryptophol in the intracellular. MNXR21032_i (EC 1.1.1.1), encoded by MetaCyc_GHXD_307_MONOMER or MetaCyc_GHXD_308_MONOMER.
- H(+) + NADH(2-) + lipoamide ⇌ (R)-dihydrolipoamide + NAD(+) in the intracellular. Dihydrolipoamide:NAD+ oxidoreductase (EC 1.8.1.4), encoded by MetaCyc_GHXD_1706_MONOMER. KEGG R01698.
- H(+) + NADH(2-) + 2-methylacetoacetyl-CoA(4-) ⇌ 2-methyl-3-hydroxybutyryl-CoA + NAD(+) in the intracellular. MNXR61443_i (EC 1.1.1.178), encoded by MetaCyc_GHXD_1657_MONOMER.
- H2O + 2-methylbut-2-enoyl-CoA ⇌ 2-methyl-3-hydroxybutyryl-CoA in the intracellular. MNXR64201_i (EC 4.2.1.17), encoded by MetaCyc_GHXD_1663_MONOMER.
- CoA + (S)-3-methyl-2-oxovalerate + NAD(+) ⇌ NADH(2-) + CO(2) + 2-methylbutanoyl-CoA in the intracellular. (S)-3-methyl-2-oxopentanoate:NAD+ 2-oxidoreductase (CoA-methylbutanoylating) (EC 1.2.1.-, 1.2.1.25), encoded by MetaCyc_GHXD_1708_MONOMER. KEGG R03171.
- an oxidized electron-transfer flavoprotein + 2-methylbutanoyl-CoA ⇌ a reduced electron-transfer flavoprotein + 2-methylbut-2-enoyl-CoA in the intracellular. MNXR36760_i (EC 1.3.8.5), no gene assigned.
- crotonoyl-CoA(4-) + a reduced electron-transfer flavoprotein ⇌ an oxidized electron-transfer flavoprotein + butanoyl-CoA in the intracellular. MNXR20180_i (EC 1.3.8.1), no gene assigned.
- acetoacetate + butanoyl-CoA ⇌ butyrate + acetoacetyl-CoA in the intracellular. MNXR61623_i (EC 2.8.3.9), no gene assigned.
- H2O + acetyl-CoA(4-) + acetoacetyl-CoA ⇌ H(+) + CoA + (3S)-3-hydroxy-3-methylglutaryl-CoA(5-) in the intracellular. MNXR61984_i (EC 2.3.3.10), encoded by MetaCyc_GHXD_1508_MONOMER.
- CoA + acetoacetyl-CoA ⇌ 2 acetyl-CoA(4-) in the intracellular. MNXR61851_i (EC 2.3.1.9), encoded by MetaCyc_GHXD_1507_MONOMER.
- a biotinylated [BCCP dimer] + malonyl-CoA ⇌ a carboxylated-biotinylated [BCCP dimer] + acetyl-CoA(4-) in the intracellular. MNXR63875_i (EC 6.4.1.2), encoded by MetaCyc_GHXD_1651_MONOMER or MetaCyc_GHXD_1652_MONOMER.
- acetyl-CoA(4-) + MNXM94345_i ⇌ an acetylated histone + CoA in the intracellular. MNXR61978_i (EC 2.3.1.48), encoded by MetaCyc_GHXD_406_MONOMER.
- CoA + 3-oxo-5,6-dehydrosuberyl-CoA ⇌ acetyl-CoA(4-) + 2,3-dehydroadipyl-CoA in the intracellular. MNXR63950_i (EC 2.3.1.16, 2.3.1.n11), encoded by MetaCyc_GHXD_1507_MONOMER.
- H2O + 2,3-dehydroadipyl-CoA ⇌ 3-hydroxyadipyl-CoA in the intracellular. MNXR63951_i (EC 4.2.1.17), encoded by MetaCyc_GHXD_1663_MONOMER.
- CoA + 2-methylacetoacetyl-CoA(4-) ⇌ acetyl-CoA(4-) + propanoyl-CoA in the intracellular. MNXR62028_i (EC 2.3.1.9), encoded by MetaCyc_GHXD_1507_MONOMER.
- CoA + β-ketovaleryl-CoA ⇌ acetyl-CoA(4-) + propanoyl-CoA in the intracellular. MNXR62625_i (EC 2.3.1.9), encoded by MetaCyc_GHXD_1507_MONOMER.
- 2 H2O + acetyl-CoA(4-) ⇌ 5 H(+) + CoA + glyoxylate in the intracellular. MNXR22522_i, no gene assigned.
- H(+) + 2-iminoacetate + H2O ⇌ NH4(+) + glyoxylate in the intracellular. MNXR62931_i (EC 1.4.3.19), no gene assigned.
- L-4-hydroxy-2-keto-glutarate: C5H4O6 ⇌ glyoxylate + pyruvate in the intracellular. RXN-13990, no gene assigned.
- pyruvate + 3'-phospho-L-histidine ⇌ a [protein]-L-histidine + phosphoenolpyruvate in the intracellular. MNXR61613_i (EC 2.7.3.9), encoded by MetaCyc_GHXD_1237_MONOMER.
- H2O + a [protein]-L-histidine + D-fructofuranose 1-phosphate(2-) ⇌ keto-D-fructose + 3'-phospho-L-histidine in the intracellular. MNXR61950_i (EC 2.7.1.69), no gene assigned.
- sucrose + 3'-phospho-L-histidine ⇌ a [protein]-L-histidine + sugar phosphate in the intracellular. MNXR61610_i (EC 2.7.1.69), encoded by MetaCyc_GHXD_512_MONOMER or MetaCyc_GHXD_896_MONOMER or MetaCyc_GHXD_1695_MONOMER or MetaCyc_GHXD_1936_MONOMER.
- H(+) + a protein N-phospho-L-histidine + ADP ⇌ ATP + a [protein]-L-histidine in the intracellular. MNXR19579_i (EC 2.7.13.3), encoded by MetaCyc_GHXD_1031_MONOMER or MetaCyc_GHXD_1460_MONOMER or MetaCyc_GHXD_1549_MONOMER.
- 3'-phospho-L-histidine + alpha-lactose ⇌ lactose 6-phosphate + a [protein]-L-histidine in the intracellular. MNXR62005_i (EC 2.7.1.69), encoded by MetaCyc_GHXD_512_MONOMER or MetaCyc_GHXD_896_MONOMER or MetaCyc_GHXD_1695_MONOMER or MetaCyc_GHXD_1936_MONOMER.
- pyruvate + glycerone phosphate ⇌ glycerone + phosphoenolpyruvate in the intracellular. Phosphoenolpyruvate:glycerone phosphotransferase (EC 2.7.1.121), encoded by MetaCyc_GHXD_1813_MONOMER or MetaCyc_GHXD_1815_MONOMER or MetaCyc_GHXD_1816_MONOMER. KEGG R01012.
- glycerone + D-glyceraldehyde 3-phosphate ⇌ beta-D-fructofuranose 6-phosphate(2-) in the intracellular. MNXR37937_i (EC 4.1.2.-), encoded by MetaCyc_GHXD_899_MONOMER.
- (S)-lactate + 2 ferricytochrome c ⇌ 2 a reduced c-type cytochrome + pyruvate in the intracellular. MNXR61999_i (EC 1.1.2.3), encoded by MetaCyc_GHXD_1127_MONOMER.
- pyruvate + N-acetyl-alpha-D-mannosamine ⇌ N-acetylneuraminate in the intracellular. MNXR61854_i (EC 4.1.3.3), encoded by MetaCyc_GHXD_903_MONOMER.
- pyruvate + an electron-transfer-related quinol ⇌ an electron-transfer-related quinone + (R)-lactate in the intracellular. MNXR49244_i (EC 1.1.5.-), no gene assigned.
- glycerone phosphate + an electron-transfer-related quinol ⇌ an electron-transfer-related quinone + sn-glycerol 3-phosphate(2-) in the intracellular. MNXR49865_i (EC 1.1.5.3), encoded by MetaCyc_GHXD_1906_MONOMER.
- H(+) + an electron-transfer-related quinone + NADPH ⇌ NADP(+) + an electron-transfer-related quinol in the intracellular. MNXR49847_i (EC 1.6.5.10), encoded by MetaCyc_GHXD_1487_MONOMER.
- H(+) + NADPH + a 3-oxo-hexanoyl-[acp] ⇌ an (R)-3-hydroxyhexanoyl-[acp] + NADP(+) in the intracellular. MNXR23864_i (EC 1.1.1.100), no gene assigned.